A KEGG organism pathway
Organism: Polynucleobacter sp. SHI2 (Prokaryotes > Bacteria > Betaproteobacteria > Polynucleobacter)
Genes are placed on KEGG's reference pathway by orthology. The organism may not use every step.

[Reaction sequence 1]
Step 1: Nitrate => Nitrite. Nitrite + Acceptor + H2O <=> Nitrate + Reduced acceptor (R00798, EC 1.7.99.-). Catalysed by assimilatory nitrate reductase catalytic subunit: PSHI2_17420.
Step 2: Nitrite => Ammonia. Ammonia + 3 NAD+ + 2 H2O <=> Nitrite + 3 NADH + 3 H+ (R00787, EC 1.7.1.4). Catalysed by nitrite reductase [NAD(P)H] small subunit: PSHI2_17430; nitrite reductase [NAD(P)H] large subunit: PSHI2_17440. Alternatively: Ammonia + 3 NADP+ + 2 H2O <=> Nitrite + 3 NADPH + 3 H+ (R00789, EC 1.7.1.4). Catalysed by nitrite reductase [NAD(P)H] small subunit: PSHI2_17430; nitrite reductase [NAD(P)H] large subunit: PSHI2_17440.

The pathway described above: Nitrogen cycle - Polynucleobacter sp. SHI2
KEGG pathway poly01310
Class: Pathway map

[Modules complete in this genome]
Assimilatory nitrate reduction, nitrate => ammonia (M00531)
